One subsystem of Gut microbiome atlas model msp_0223, a genome-scale metabolic model of [Clostridium] sp. L2-50 (metagenomic species pangenome msp_0223): 11 reactions.
The model file names no subsystems; reactions are grouped by the subsystem or pathway that their identifiers have in BiGG, VMH, KEGG or MetaCyc, so a group may be only a fragment of its pathway.

1. ATP:4-amino-5-hydroxymethyl-2-methylpyrimidine 5-phosphotransferase, EC 2.7.1.49
   ATP + Toxopyrimidine => ADP + 4-Amino-5-phosphomethyl-2-methylpyrimidine  (cytosol)

2. ATP:4-amino-2-methyl-5-phosphomethylpyrimidine phosphotransferase, EC 2.7.4.7
   ATP + 4-Amino-5-phosphomethyl-2-methylpyrimidine <=> ADP + 4-Amino-2-methyl-5-diphosphomethylpyrimidine  (cytosol)

3. 2-Methyl-4-amino-5-hydroxymethylpyrimidine-diphosphate:4-methyl-5-, EC 2.5.1.3
   H+ + 4-Methyl-5--2-phosphoethyl-thiazole + 4-Amino-2-methyl-5-diphosphomethylpyrimidine <=> PPi + Thiamine phosphate  (cytosol)

4. ATP:thiamin-phosphate phosphotransferase, EC 2.7.4.16
   ATP + Thiamine phosphate <=> ADP + TPP  (cytosol)

5. Thiamin diphosphate phosphohydrolase, EC 3.6.1.15
   H2O + TPP => Phosphate + H+ + Thiamine phosphate  (cytosol)

6. thiamin phosphatase, extracellular, EC 3.1.3.-, 3.1.3.2
   H2O + Thiamine phosphate => Phosphate + H+ + Thiamin  (cytosol)

7. ATP:thiamin pyrophosphotransferase, EC 2.7.6.2
   ATP + Thiamin => AMP + TPP  (cytosol)

8. ATP:thiamin pyrophosphotransferase, EC 2.7.4.15, 2.7.6.2
   ATP + TPP <=> ADP + Thiamin triphosphate  (cytosol)

9. ATP:4-methyl-5-(2-hydroxyethyl)-thiazole 2-phosphotransferase, EC 2.7.1.50
   ATP + 4-Methyl-5--2-hydroxyethyl-thiazole => ADP + 4-Methyl-5--2-phosphoethyl-thiazole  (cytosol)

10. 1-Deoxy-D-xylulose-5-phosphate pyruvate-lyase (carboxylating), EC 2.2.1.7
   Pyruvate + H+ + Glyceraldehyde3-phosphate => CO2 + 1-deoxy-D-xylulose5-phosphate  (cytosol)

11. L-cysteine:[ThiI] sulfurtransferase, EC 2.8.1.7
   L-Cysteine + C15811 <=> L-Alanine + C15812  (cytosol)

Subsystem: Thiamine metabolism